Fatty acid biosynthesis in Vibrio cholerae serotype O1 (strain ATCC 39315 / El Tor Inaba N16961)
Subsystem of Path2Models BMID000000140885, a genome-scale metabolic model of Vibrio cholerae serotype O1 (strain ATCC 39315 / El Tor Inaba N16961). It holds 28 reactions and 13 genes.
The model assigns no subsystems; reactions are grouped by the KEGG pathway of their KEGG reaction, so a group may be only a fragment of its pathway. Arrows are two-way because the pipeline did not curate directions.

reaction | equation | compartment | EC | gene rule | PMID
MNXR148_i: R07764 | H2O + (2E)-Octadecenoyl-[acp] <-> 3-Hydroxyoctadecanoyl-[acp] | intracellular | 4.2.1.134 | VC2249 | -
MNXR192_i: R07763 | H(+) + 3-Oxostearoyl-[acp] + NADPH <-> 3-Hydroxyoctadecanoyl-[acp] + NADP(+) | intracellular | 1.1.1.100 | VC2021 | -
MNXR190_i: (3R)-3-Hydroxypalmitoyl-[acyl-carrier-protein]:NADP+ oxidoreductase | H(+) + 3-oxopalmitoyl-[acyl-carrier protein] + NADPH <-> (3R)-3-Hydroxypalmitoyl-[acyl-carrier protein] + NADP(+) | intracellular | 1.1.1.100, 2.3.1.85, 2.3.1.86 | VC2021 | -
MNXR146_i: (3R)-3-Hydroxypalmitoyl-[acyl-carrier-protein] hydro-lyase | H2O + trans-Hexadec-2-enoyl-[acp] <-> (3R)-3-Hydroxypalmitoyl-[acyl-carrier protein] | intracellular | 2.3.1.85, 2.3.1.86, 4.2.1.59, 4.2.1.61 | VC1483 or VC2249 | -
MNXR188_i: (3R)-3-Hydroxytetradecanoyl-[acyl-carrier-protein]:NADP+ oxidoreductase | H(+) + 3-Oxotetradecanoyl-[acp] + NADPH <-> (3R)-3-Hydroxytetradecanoyl-[acyl-carrier protein] + NADP(+) | intracellular | 1.1.1.100, 2.3.1.85, 2.3.1.86 | VC2021 | -
MNXR144_i: (3R)-3-Hydroxypalmitoyl-[acyl-carrier-protein] hydro-lyase | H2O + trans-Tetradec-2-enoyl-[acp] <-> (3R)-3-Hydroxytetradecanoyl-[acyl-carrier protein] | intracellular | 2.3.1.85, 2.3.1.86, 4.2.1.59, 4.2.1.61 | VC1483 or VC2249 | -
MNXR186_i: (3R)-3-Hydroxydodecanoyl-[acyl-carrier-protein]:NADP+ oxidoreductase | H(+) + 3-Oxododecanoyl-[acp] + NADPH <-> (R)-3-Hydroxydodecanoyl-[acp] + NADP(+) | intracellular | 1.1.1.100, 2.3.1.85, 2.3.1.86 | VC2021 | -
MNXR142_i: (3R)-3-Hydroxybutanoyl-[acyl-carrier-protein] hydro-lyase | H2O + trans-Dodec-2-enoyl-[acp] <-> (R)-3-Hydroxydodecanoyl-[acp] | intracellular | 2.3.1.85, 2.3.1.86, 4.2.1.58, 4.2.1.59, 4.2.1.60, 4.2.1.61 | VC1483 or VC2249 | -
MNXR185_i: (3R)-3-Hydroxydecanoyl-[acyl-carrier-protein]:NADP+ oxidoreductase | H(+) + 3-Oxodecanoyl-[acp] + NADPH <-> (3R)-3-Hydroxydecanoyl-[acyl-carrier protein] + NADP(+) | intracellular | 1.1.1.100, 2.3.1.85, 2.3.1.86 | VC2021 | -
MNXR141_i: (3R)-3-Hydroxybutanoyl-[acyl-carrier-protein] hydro-lyase | H2O + trans-Dec-2-enoyl-[acp] <-> (3R)-3-Hydroxydecanoyl-[acyl-carrier protein] | intracellular | 2.3.1.85, 2.3.1.86, 4.2.1.58, 4.2.1.59, 4.2.1.60, 4.2.1.61 | VC1483 or VC2249 | -
MNXR196_i: (3R)-3-Hydroxyoctanoyl-[acyl-carrier-protein]:NADP+ oxidoreductase | H(+) + 3-Oxooctanoyl-[acp] + NADPH <-> (3R)-3-Hydroxyoctanoyl-[acyl-carrier protein] + NADP(+) | intracellular | 1.1.1.100, 2.3.1.85, 2.3.1.86 | VC2021 | -
MNXR152_i: (3R)-3-Hydroxybutanoyl-[acyl-carrier-protein] hydro-lyase | H2O + trans-Oct-2-enoyl-[acp] <-> (3R)-3-Hydroxyoctanoyl-[acyl-carrier protein] | intracellular | 2.3.1.85, 2.3.1.86, 4.2.1.58, 4.2.1.59, 4.2.1.61 | VC1483 or VC2249 | -
MNXR195_i: (3R)-3-Hydroxyhexanoyl-[acyl-carrier-protein]:NADP+ oxidoreductase | H(+) + 3-Oxohexanoyl-[acp] + NADPH <-> (R)-3-Hydroxyhexanoyl-[acp] + NADP(+) | intracellular | 1.1.1.100, 2.3.1.85, 2.3.1.86 | VC2021 | -
MNXR151_i: (3R)-3-Hydroxybutanoyl-[acyl-carrier-protein] hydro-lyase | H2O + trans-Hex-2-enoyl-[acp] <-> (R)-3-Hydroxyhexanoyl-[acp] | intracellular | 2.3.1.85, 2.3.1.86, 4.2.1.58, 4.2.1.59 | VC1483 or VC2249 | -
MNXR15709_i: (3R)-3-Hydroxybutanoyl-[acyl-carrier protein]:NADP+ oxidoreductase | H(+) + acetoacetyl-[acyl-carrier protein] + NADPH <-> NADP(+) + (3R)-3-Hydroxybutanoyl-[acyl-carrier protein] | intracellular | 1.1.1.100, 2.3.1.85, 2.3.1.86 | VC2021 | -
MNXR7646_i: (3R)-3-Hydroxybutanoyl-[acyl-carrier-protein] hydro-lyase | H2O + But-2-enoyl-[acyl-carrier protein] <-> (3R)-3-Hydroxybutanoyl-[acyl-carrier protein] | intracellular | 4.2.1.58, 4.2.1.59 | VC1483 or VC2249 | -
MNXR35617_i: acetyl-CoA:[acyl-carrier-protein] S-acetyltransferase | CoA + acetyl-[acyl-carrier protein] <-> acetyl-CoA(4-) + holo-[acyl-carrier protein] | intracellular | 2.3.1.179, 2.3.1.180, 2.3.1.38, 2.3.1.41, 2.3.1.85, 2.3.1.86 | VC2023 or VCA0751 | -
MNXR36453_i: R07762 | CO(2) + 3-Oxostearoyl-[acp] + holo-[acyl-carrier protein] <-> carboxyacetyl-[acyl-carrier protein] + palmitoyl-[acyl-carrier protein] | intracellular | 2.3.1.179, 2.3.1.199, 2.3.1.41 | VC2019 | -
MNXR36022_i: Acyl-[acyl-carrier-protein]:malonyl-[acyl-carrier-protein] C-acyltransferase (decarboxylating) | acetyl-[acyl-carrier protein] + carboxyacetyl-[acyl-carrier protein] <-> acetoacetyl-[acyl-carrier protein] + CO(2) + holo-[acyl-carrier protein] | intracellular | 2.3.1.179, 2.3.1.180, 2.3.1.41, 2.3.1.85, 2.3.1.86 | VC2023 or VCA0751 or VC2019 | -
MNXR36129_i: Tetradecanoyl-[acyl-carrier protein]:malonyl-[acyl-carrier-protein] C-acyltransferase (decarboxylating) | CO(2) + 3-oxopalmitoyl-[acyl-carrier protein] + holo-[acyl-carrier protein] <-> carboxyacetyl-[acyl-carrier protein] + myristoyl-[acyl-carrier protein] | intracellular | 2.3.1.179, 2.3.1.180, 2.3.1.41, 2.3.1.85, 2.3.1.86 | VC2019 | -
MNXR54913_i: dodecanoyl-[acyl-carrier-protein]:malonyl-[acyl-carrier-protein] C-acyltransferase (decarboxylating) | CO(2) + 3-Oxotetradecanoyl-[acp] + holo-[acyl-carrier protein] <-> carboxyacetyl-[acyl-carrier protein] + a dodecanoyl-[acp] | intracellular | 2.3.1.179, 2.3.1.180, 2.3.1.41, 2.3.1.85, 2.3.1.86 | VC2019 | -
MNXR36128_i: Decanoyl-[acyl-carrier protein]:malonyl-[acyl-carrier-protein] C-acyltransferase (decarboxylating) | CO(2) + 3-Oxododecanoyl-[acp] + holo-[acyl-carrier protein] <-> decanoyl-[acyl-carrier protein] + carboxyacetyl-[acyl-carrier protein] | intracellular | 2.3.1.179, 2.3.1.180, 2.3.1.41, 2.3.1.85, 2.3.1.86 | VC2019 | -
MNXR36127_i: Octanoyl-[acyl-carrier protein]:malonyl-[acyl-carrier-protein] C-acyltransferase (decarboxylating) | CO(2) + 3-Oxodecanoyl-[acp] + holo-[acyl-carrier protein] <-> carboxyacetyl-[acyl-carrier protein] + octanoyl-[acyl-carrier protein] | intracellular | 2.3.1.179, 2.3.1.180, 2.3.1.41, 2.3.1.85, 2.3.1.86 | VC2019 | -
MNXR36126_i: hexanoyl-[acyl-carrier protein]:malonyl-[acyl-carrier-protein] C-acyltransferase (decarboxylating) | CO(2) + 3-Oxooctanoyl-[acp] + holo-[acyl-carrier protein] <-> carboxyacetyl-[acyl-carrier protein] + Hexanoyl-[acp] | intracellular | 2.3.1.179, 2.3.1.180, 2.3.1.41, 2.3.1.85, 2.3.1.86 | VC2019 | -
MNXR36125_i: butyryl-[acyl-carrier protein]:malonyl-[acyl-carrier-protein] C-acyltransferase (decarboxylating) | CO(2) + 3-Oxohexanoyl-[acp] + holo-[acyl-carrier protein] <-> carboxyacetyl-[acyl-carrier protein] + Butyryl-[acp] | intracellular | 2.3.1.179, 2.3.1.180, 2.3.1.41, 2.3.1.85, 2.3.1.86 | VC2019 | -
MNXR35619_i: Malonyl-CoA:[acyl-carrier-protein] S-malonyltransferase | CoA + carboxyacetyl-[acyl-carrier protein] <-> malonyl-CoA(5-) + holo-[acyl-carrier protein] | intracellular | 2.3.1.0, 2.3.1.39, 2.3.1.85, 2.3.1.86 | VC2022 | -
MNXR358_i: Acetyl-CoA:carbon-dioxide ligase (ADP-forming) | H(+) + malonyl-CoA(5-) + ADP + phosphate <-> acetyl-CoA(4-) + ATP + bicarbonate | intracellular | 6.4.1.2 | VC0295 or VC0296 or VC1000 or VC2244 | -
MNXR2003_i: Palmitate:CoA ligase (AMP-forming) | diphosphate(3-) + AMP + palmitoyl-CoA <-> palmitate + CoA + ATP | intracellular | 6.2.1.12, 6.2.1.3 | VC1985 or VC2484 | -

Genes: VC2249, VC2019, VC2021, VC2023, VCA0751, VC1483, VC2022, VC1985, VC2484, VC0295, VC0296, VC1000, VC2244